Path2Models BMID000000140417: Folate biosynthesis
Organism: Oceanithermus profundus (strain DSM 14977 / NBRC 100410 / VKM B-2274 / 506)
19 reactions and 18 genes.
The model assigns no subsystems; reactions are grouped by the KEGG pathway of their KEGG reaction, so a group may be only a fragment of its pathway. Arrows are two-way because the pipeline did not curate directions.

1. chorismate:L-glutamine aminotransferase, EC 2.6.1.85
   chorismate(2-) + L-glutamine zwitterion <-> 4-amino-4-deoxychorismate(1-) + L-glutamate  (intracellular)
   Genes: Ocepr_2023 or MetaCyc_GH5I_2065_MONOMER

2. 4-amino-4-deoxychorismate pyruvate-lyase, EC 4.1.3.38
   H(+) + pyruvate + 4-aminobenzoate <-> 4-amino-4-deoxychorismate(1-)  (intracellular)
   Genes: MetaCyc_GH5I_1860_MONOMER

3. Tetrahydrofolyl-[Glu](n):L-glutamate gamma-ligase (ADP-forming), EC 6.3.2.17
   Tetrahydrofolyl-[Glu](n) + ATP + L-glutamate <-> Tetrahydrofolyl-[Glu](n) + ADP + phosphate  (intracellular)
   Genes: Ocepr_0875 or Ocepr_1874

4. Tetrahydrofolate:L-glutamate gamma-ligase (ADP-forming), EC 6.3.2.17
   ATP + (6S)-5,6,7,8-tetrahydrofolate + L-glutamate <-> a tetrahydrofolate-glutamate + ADP + phosphate  (intracellular)
   Genes: Ocepr_0875 or Ocepr_1874

5. 7,8-dihydropteroate:L-glutamate ligase (ADP-forming), EC 6.3.2.12, 6.3.2.17
   H(+) + dihydrofolate(2-) + ADP + phosphate <-> ATP + L-glutamate + 7,8-dihydropteroate  (intracellular)
   Genes: Ocepr_0875 or Ocepr_1874 or MetaCyc_GH5I_1912_MONOMER

6. 2-amino-4-hydroxy-6-hydroxymethyl-7,8-dihydropteridine-diphosphate:4-aminobenzoate 2-amino-4-hydroxydihydropteridine-6-methenyltransferase, EC 2.5.1.15
   2-Amino-4-hydroxy-6-hydroxymethyl-7,8-dihydropteridine diphosphate + 4-aminobenzoate <-> diphosphate(3-) + 7,8-dihydropteroate  (intracellular)
   Genes: Ocepr_1870 or MetaCyc_GH5I_1908_MONOMER

7. 2-amino-4-hydroxy-6-hydroxymethyl-7,8-dihydropteridine:4-aminobenzoate 2-amino-4-hydroxydihydropteridine-6-methenyltransferase, EC 2.5.1.15
   H2O + 7,8-dihydropteroate <-> 4-aminobenzoate + 2-amino-6-(hydroxymethyl)-7,8-dihydropteridin-4-ol  (intracellular)
   Genes: Ocepr_1870

8. ATP:2-amino-4-hydroxy-6-hydroxymethyl-7,8-dihydropteridine 6'-pyrophosphotransferase, EC 2.7.6.3
   H(+) + 2-Amino-4-hydroxy-6-hydroxymethyl-7,8-dihydropteridine diphosphate + AMP <-> ATP + 2-amino-6-(hydroxymethyl)-7,8-dihydropteridin-4-ol  (intracellular)
   Genes: Ocepr_1873 or MetaCyc_GH5I_1911_MONOMER

9. 2-amino-4-hydroxy-6-(D-erythro-1,2,3-trihydroxypropyl)-7,8-dihydropteridine glycolaldehyde-lyase, EC 4.1.2.25
   7,8-dihydroneopterin <-> glycolaldehyde + 2-amino-6-(hydroxymethyl)-7,8-dihydropteridin-4-ol  (intracellular)
   Genes: Ocepr_1871 or MetaCyc_GH5I_1909_MONOMER

10. GTP 8,9-lyase (cyclic pyranopterin monophosphate-forming), EC 4.1.99.18
   H2O + GTP <-> diphosphate(3-) + cyclic pyranopterin monophosphate hydrate  (intracellular)
   Genes: Ocepr_0238 or Ocepr_2041

11. R09395
   cyclic pyranopterin monophosphate hydrate + 2 a sulfur acceptor <-> Molybdopterin  (intracellular)
   Genes: Ocepr_0348 or Ocepr_1500

12. R04638, EC 3.6.1.-, 3.6.1.n4
   H2O + 7,8-dihydroneopterin 3'-triphosphate(4-) <-> H(+) + diphosphate(3-) + 7,8-dihydroneopterin 3'-phosphate(2-)  (intracellular)

13. R04621, EC 3.6.1.-
   phosphate + 7,8-dihydroneopterin <-> 7,8-dihydroneopterin 3'-phosphate(2-) + H2O  (intracellular)

14. 2-Amino-4-hydroxy-6-(erythro-1,2,3-trihydroxypropyl) dihydropteridine triphosphate hydrolase, EC 3.5.4.16
   H(+) + H2O + 7,8-dihydroneopterin 3'-triphosphate(4-) <-> 2,5-Diamino-6-(5'-triphosphoryl-3',4'-trihydroxy-2'-oxopentyl)- amino-4-oxopyrimidine  (intracellular)
   Genes: Ocepr_1735

15. 2,5-Diaminopyrimidine nucleoside triphosphate mutase, EC 3.5.4.16
   H(+) + triaminopyrimidine triphosphate <-> 2,5-Diamino-6-(5'-triphosphoryl-3',4'-trihydroxy-2'-oxopentyl)- amino-4-oxopyrimidine  (intracellular)
   Genes: Ocepr_1735

16. GTP 8,9-hydrolase, EC 3.5.4.16
   H(+) + H2O + GTP <-> Formamidopyrimidine nucleoside triphosphate  (intracellular)
   Genes: Ocepr_1735

17. formamidopyrimidine nucleoside triphosphate amidohydrolase, EC 3.5.4.16
   H2O + Formamidopyrimidine nucleoside triphosphate <-> 2 H(+) + formate + triaminopyrimidine triphosphate  (intracellular)
   Genes: Ocepr_1735

18. 5,6,7,8-tetrahydrofolate:NADP+ oxidoreductase, EC 1.5.1.3
   H(+) + dihydrofolate(2-) + NADPH <-> NADP(+) + (6S)-5,6,7,8-tetrahydrofolate  (intracellular)
   Genes: MetaCyc_GH5I_495_MONOMER

19. 7-aminomethyl-7-carbaguanine:NADP+ oxidoreductase, EC 1.7.1.13
   3 H(+) + 7-cyano-7-deazaguanine + 2 NADPH <-> 7-ammoniomethyl-7-deazaguanine + 2 NADP(+)  (intracellular)